filtered-Reactions.tbl (DriesClose/Validation-PaRMMoSaHN): glycolysis III (from glucose)
Organism: an organism or community that the file does not name
41 reactions and 15 genes.

- ATP + D-Glucose -> H+ + ADP + D-glucose-6-phosphate in the cytosol. ATP:D-glucose 6-phosphotransferase (EC 2.7.1.1, 2.7.1.2), encoded by HFBJIN_24080 or HFBJIN_24985.
- D-glucose-6-phosphate <-> D-fructose-6-phosphate in the cytosol. D-glucose-6-phosphate aldose-ketose-isomerase (EC 5.3.1.9), encoded by HFBJIN_01820.
- ATP + D-fructose-6-phosphate -> H+ + ADP + D-fructose-1,6-bisphosphate in the cytosol. ATP:D-fructose-6-phosphate 1-phosphotransferase (EC 2.7.1.11), encoded by HFBJIN_05430 or HFBJIN_24675.
- D-fructose-1,6-bisphosphate <-> Glycerone-phosphate + Glyceraldehyde3-phosphate in the cytosol. D-fructose-1,6-bisphosphate D-glyceraldehyde-3-phosphate-lyase (glycerone-phosphate-forming) (EC 4.1.2.13, 4.1.2.7), encoded by HFBJIN_09820.
- Glyceraldehyde3-phosphate <-> Glycerone-phosphate in the cytosol. D-glyceraldehyde-3-phosphate aldose-ketose-isomerase (EC 5.3.1.1), encoded by HFBJIN_03260.
- Sedoheptulose 1,7-bisphosphate <-> Glycerone-phosphate + D-Erythrose4-phosphate in the cytosol. Sedoheptulose 1,7-bisphosphate D-glyceraldehyde-3-phosphate-lyase (EC 4.1.2.13, 4.1.2.7), encoded by HFBJIN_09820.
- D-fructose-1-phosphate <-> Glycerone-phosphate + D-Glyceraldehyde in the cytosol. D-Fructose 1-phosphate D-glyceraldehyde-3-phosphate-lyase (EC 4.1.2.13, 4.1.2.7), encoded by HFBJIN_09820.
- 1,6-di-O-phosphonato-beta-D-fructofuranose <-> Glycerone-phosphate + Glyceraldehyde3-phosphate in the cytosol. beta-D-fructose-1,6-bisphosphate D-glyceraldehyde-3-phosphate-lyase (glycerone-phosphate-forming) (EC 4.1.2.13, 4.1.2.7), encoded by HFBJIN_09820.
- Phosphate + NAD + Glyceraldehyde3-phosphate <-> H+ + NADH + 1,3-Bisphospho-D-glycerate in the cytosol. D-Glyceraldehyde-3-phosphate:NAD+ oxidoreductase(phosphorylating) (EC 1.2.1.12), encoded by HFBJIN_03250.
- ATP + 3-Phosphoglycerate <-> ADP + 1,3-Bisphospho-D-glycerate in the cytosol. ATP:3-phospho-D-glycerate 1-phosphotransferase (EC 2.7.2.3), encoded by HFBJIN_03255.
- CTP + D-fructose-6-phosphate -> H+ + CDP + D-fructose-1,6-bisphosphate in the cytosol. CTP:D-fructose-6-phosphate 1-phosphotransferase (EC 2.7.1.11), encoded by HFBJIN_05430 or HFBJIN_24675.
- H+ + Phosphoenolpyruvate + CDP -> Pyruvate + CTP in the cytosol. CTP:pyruvate 2-O-phosphotransferase (EC 2.7.1.40), encoded by HFBJIN_02740 or HFBJIN_24670.
- CTP + Sedoheptulose7-phosphate -> H+ + CDP + Sedoheptulose 1,7-bisphosphate in the cytosol. CTP:Sedoheptulose 7-phosphate 1-phosphotransferase (EC 2.7.1.11), encoded by HFBJIN_05430 or HFBJIN_24675.
- CTP + D-Tagatose 6-phosphate -> H+ + CDP + D-Tagatose 1,6-biphosphate in the cytosol. CTP:D-Tagatose 6-phosphate 1-phosphotransferase (EC 2.7.1.11), encoded by HFBJIN_05430 or HFBJIN_24675.
- CTP + 6-O-phosphonato-beta-D-fructofuranose -> H+ + CDP + 1,6-di-O-phosphonato-beta-D-fructofuranose in the cytosol. CTP:D-fructose-6-phosphate 1-phosphotransferase (EC 2.7.1.11), encoded by HFBJIN_05430 or HFBJIN_24675.
- UTP + D-fructose-6-phosphate -> H+ + UDP + D-fructose-1,6-bisphosphate in the cytosol. UTP:D-fructose-6-phosphate 1-phosphotransferase (EC 2.7.1.11), encoded by HFBJIN_05430 or HFBJIN_24675.
- ITP + D-fructose-6-phosphate -> H+ + IDP + D-fructose-1,6-bisphosphate in the cytosol. ITP:D-fructose-6-phosphate 1-phosphotransferase (EC 2.7.1.11), encoded by HFBJIN_05430 or HFBJIN_24675.
- H+ + Phosphoenolpyruvate + IDP -> Pyruvate + ITP in the cytosol. ITP:pyruvate 2-O-phosphotransferase (EC 2.7.1.40), encoded by HFBJIN_02740 or HFBJIN_24670.
- ITP + Sedoheptulose7-phosphate -> H+ + IDP + Sedoheptulose 1,7-bisphosphate in the cytosol. ITP:Sedoheptulose 7-phosphate 1-phosphotransferase (EC 2.7.1.11), encoded by HFBJIN_05430 or HFBJIN_24675.
- ITP + D-Tagatose 6-phosphate -> H+ + IDP + D-Tagatose 1,6-biphosphate in the cytosol. ITP:D-Tagatose 6-phosphate 1-phosphotransferase (EC 2.7.1.11), encoded by HFBJIN_05430 or HFBJIN_24675.
- ITP + 6-O-phosphonato-beta-D-fructofuranose -> H+ + IDP + 1,6-di-O-phosphonato-beta-D-fructofuranose in the cytosol. ITP:D-fructose-6-phosphate 1-phosphotransferase (EC 2.7.1.11), encoded by HFBJIN_05430 or HFBJIN_24675.
- beta-D-Glucose 6-phosphate <-> D-fructose-6-phosphate in the cytosol. beta-D-Glucose 6-phosphate ketol-isomerase (EC 5.3.1.9), encoded by HFBJIN_01820.
- D-glucose-6-phosphate <-> beta-D-Glucose 6-phosphate in the cytosol. alpha-D-Glucose 6-phosphate ketol-isomerase (EC 5.3.1.9), encoded by HFBJIN_01820.
- 2-Phospho-D-glycerate <-> H2O + Phosphoenolpyruvate in the cytosol. 2-phospho-D-glycerate hydro-lyase (phosphoenolpyruvate-forming) (EC 4.2.1.11), encoded by HFBJIN_03275 or HFBJIN_14035.
- H+ + ADP + Phosphoenolpyruvate -> Pyruvate + ATP in the cytosol. ATP:pyruvate 2-O-phosphotransferase (EC 2.7.1.40), encoded by HFBJIN_02740 or HFBJIN_24670.
- H+ + Phosphoenolpyruvate + GDP -> Pyruvate + GTP in the cytosol. GTP:pyruvate 2-O-phosphotransferase (EC 2.7.1.40), encoded by HFBJIN_02740 or HFBJIN_24670.
- H+ + UDP + Phosphoenolpyruvate -> Pyruvate + UTP in the cytosol. UTP:pyruvate 2-O-phosphotransferase (EC 2.7.1.40), encoded by HFBJIN_02740 or HFBJIN_24670.
- UTP + Sedoheptulose7-phosphate -> H+ + UDP + Sedoheptulose 1,7-bisphosphate in the cytosol. UTP:Sedoheptulose 7-phosphate 1-phosphotransferase (EC 2.7.1.11), encoded by HFBJIN_05430 or HFBJIN_24675.
- UTP + D-Tagatose 6-phosphate -> H+ + UDP + D-Tagatose 1,6-biphosphate in the cytosol. UTP:D-Tagatose 6-phosphate 1-phosphotransferase (EC 2.7.1.11), encoded by HFBJIN_05430 or HFBJIN_24675.
- UTP + 6-O-phosphonato-beta-D-fructofuranose -> H+ + UDP + 1,6-di-O-phosphonato-beta-D-fructofuranose in the cytosol. UTP:D-fructose-6-phosphate 1-phosphotransferase (EC 2.7.1.11), encoded by HFBJIN_05430 or HFBJIN_24675.
- H+ + Phosphoenolpyruvate + dADP -> Pyruvate + dATP in the cytosol. dATP:pyruvate 2-O-phosphotransferase (EC 2.7.1.40), encoded by HFBJIN_02740 or HFBJIN_24670.
- H+ + Phosphoenolpyruvate + dGDP -> Pyruvate + dGTP in the cytosol. dGTP:pyruvate 2-O-phosphotransferase (EC 2.7.1.40), encoded by HFBJIN_02740 or HFBJIN_24670.
- H+ + Phosphoenolpyruvate + NDP -> Pyruvate + NTP in the cytosol. NTP:pyruvate O2-phosphotransferase (EC 2.7.1.40), encoded by HFBJIN_02740 or HFBJIN_24670.
- 2-Phospho-D-glycerate <-> 3-Phosphoglycerate in the cytosol. 2-Phospho-D-glycerate 2,3-phosphomutase (EC 5.4.2.12), encoded by HFBJIN_03265.
- beta-D-Glucose + ATP -> H+ + ADP + beta-D-Glucose 6-phosphate in the cytosol. ATP:beta-D-glucose 6-phosphotransferase (EC 2.7.1.1, 2.7.1.2), encoded by HFBJIN_24080 or HFBJIN_24985.
- ATP + Sedoheptulose7-phosphate -> H+ + ADP + Sedoheptulose 1,7-bisphosphate in the cytosol. ATP:Sedoheptulose 7-phosphate 1-phosphotransferase (EC 2.7.1.11), encoded by HFBJIN_05430 or HFBJIN_24675.
- ATP + D-Tagatose 6-phosphate -> H+ + ADP + D-Tagatose 1,6-biphosphate in the cytosol. ATP:D-tagatose-6-phosphate 1-phosphotransferase (EC 2.7.1.11), encoded by HFBJIN_05430 or HFBJIN_09520 or HFBJIN_24675.
- 3-Phospho-D-erythronate <-> H2O + Phosphoenol-4-deoxy-3-tetrulosonate in the cytosol. 3-Phospho-D-erythronate hydro-lyase (EC 4.2.1.11), encoded by HFBJIN_03275 or HFBJIN_14035.
- ATP + ALPHA-D-GLUCOSE -> H+ + ADP + 6-O-phosphonato-alpha-D-glucopyranose in the cytosol. ATP:alpha-D-glucose 6-phosphotransferase (EC 2.7.1.1, 2.7.1.2), encoded by HFBJIN_24080 or HFBJIN_24985.
- 6-O-phosphonato-alpha-D-glucopyranose <-> 6-O-phosphonato-beta-D-fructofuranose in the cytosol. alpha-D-Glucose 6-phosphate ketol-isomerase (EC 5.3.1.9), encoded by HFBJIN_01820.
- ATP + 6-O-phosphonato-beta-D-fructofuranose -> H+ + ADP + 1,6-di-O-phosphonato-beta-D-fructofuranose in the cytosol. ATP:D-fructose-6-phosphate 1-phosphotransferase (EC 2.7.1.11), encoded by HFBJIN_05430 or HFBJIN_24675.